One subsystem of I46 (AGStecher/OMM12-Resource), a genome-scale metabolic model of [Clostridium] innocuum: 11 reactions and 1 gene.

- H2O + NAD + p-Hydroxybenzaldehyde <-> 2 H+ + NADH + 4-Hydroxybenzoate in the cytosol. 4-hydroxybenzaldehyde:NAD+ oxidoreductase (EC 1.2.1.28), encoded by QQR27115_1.
- H2O + NADP + p-Hydroxybenzaldehyde <-> 2 H+ + NADPH + 4-Hydroxybenzoate in the cytosol. 4-Hydroxybenzaldehyde:NADP+ oxidoreductase (EC 1.2.1.7), encoded by QQR27115_1.
- H2O + NAD + Benzaldehyde <-> 2 H+ + NADH + Benzoate in the cytosol. Benzaldehyde:NAD+ oxidoreductase (EC 1.2.1.28), encoded by QQR27115_1.
- H2O + NADP + Benzaldehyde <-> 2 H+ + NADPH + Benzoate in the cytosol. benzaldehyde:NADP+ oxidoreductase (EC 1.2.1.7), encoded by QQR27115_1.
- H2O + NADP + p-Tolualdehyde <-> 2 H+ + NADPH + Toluate in the cytosol. p-Methylbenzaldehyde:NADP+ oxidoreductase (EC 1.2.1.7), encoded by QQR27115_1.
- H2O + NAD + p-Tolualdehyde <-> 2 H+ + NADH + Toluate in the cytosol. Benzaldehyde dehydrogenase (EC 1.2.1.7), encoded by QQR27115_1.
- H2O + NADP + o-Tolualdehyde <-> 2 H+ + NADPH + o-Toluate in the cytosol. rxn03934 (EC 1.2.1.7), encoded by QQR27115_1.
- H2O + NADP + m-Tolualdehyde <-> 2 H+ + NADPH + m-toluate in the cytosol. rxn03935 (EC 1.2.1.7), encoded by QQR27115_1.
- H2O + NAD + m-Tolualdehyde <-> 2 H+ + NADH + m-toluate in the cytosol. Benzaldehyde dehydrogenase (EC 1.2.1.7), encoded by QQR27115_1.
- H2O + NADP + 3-Hydroxybenzaldehyde <-> 2 H+ + NADPH + 3-Hydroxybenzoate in the cytosol. 3-hydroxybenzaldehyde:NADP+ oxidoreductase (EC 1.2.1.7), encoded by QQR27115_1.
- H2O + NAD + 3-Hydroxybenzaldehyde <-> 2 H+ + NADH + 3-Hydroxybenzoate in the cytosol. 3-hydroxybenzaldehyde:NAD+ oxidoreductase (EC 1.2.1.28), encoded by QQR27115_1.

Subsystem: mandelate degradation I